Nucleotide Salvage Pathway in an organism or community that the file does not name
Subsystem of lane821s003042_shovill (franciscozorrilla/soil_auxo), a genome-scale metabolic model of an organism or community that the file does not name. It holds 95 reactions and 59 genes.
The model file names no subsystems; reactions are grouped by the subsystem or pathway that their identifiers have in BiGG, VMH, KEGG or MetaCyc, so a group may be only a fragment of its pathway.

- AMP + ATP <-> 2 ADP in the cytosol. Adenylate kinase (EC 2.7.4.3), encoded by contig00008_53.
- ATP -> CAMP + Diphosphate in the cytosol. Adenylate cyclase (EC 4.6.1.1), no gene assigned.
- CAMP + H2O -> AMP + H+ in the cytosol. 3',5'-cyclic-nucleotide phosphodiesterase (EC 3.1.4.17, 3.1.4.53), encoded by contig00002_132.
- ADPribose + H2O -> AMP + 2 H+ + Alpha-D-Ribose 5-phosphate in the cytosol. ADPribose diphosphatase (EC 3.6.1.13), encoded by contig00001_789 or contig00004_224.
- ATP + H2O + H+ -> ITP + Ammonium in the cytosol. ATP amine hydrolysis (spontaneous) (EC 3.5.4.17, 3.5.4.18), spontaneous (no gene).
- H2O + ITP -> H+ + IDP + Phosphate in the cytosol. Nucleoside-triphosphatase (ITP) (EC 3.6.1.5), encoded by contig00001_1709 or contig00001_273.
- H2O + ITP -> H+ + IMP + Diphosphate in the cytosol. Nucleoside triphosphate pyrophosphorylase (itp) (EC 3.6.1.-, 3.6.1.8, 3.6.1.9), encoded by contig00001_412 or contig00009_22.
- Cytosine + H2O + H+ -> Ammonium + Uracil in the cytosol. Cytosine deaminase (EC 3.5.4.1), encoded by contig00001_1479 or contig00001_224.
- Deoxyuridine + Phosphate <-> 2-Deoxy-D-ribose 1-phosphate + Uracil in the cytosol. Deoxyuridine phosphorylase (EC 2.4.2.1, 2.4.2.2, 2.4.2.3, 2.4.2.4), encoded by contig00001_800.
- Deoxyadenosine + Phosphate <-> 2-Deoxy-D-ribose 1-phosphate + Adenine in the cytosol. Purine-nucleoside phosphorylase (Deoxyadenosine) (EC 2.4.2.1), encoded by contig00001_1006 or contig00001_799.
- Deoxyguanosine + Phosphate <-> 2-Deoxy-D-ribose 1-phosphate + Guanine in the cytosol. Purine-nucleoside phosphorylase (Deoxyguanosine) (EC 2.4.2.1, 2.4.2.4), encoded by contig00001_1006 or contig00001_799.
- Deoxyinosine + Phosphate <-> 2-Deoxy-D-ribose 1-phosphate + Hypoxanthine in the cytosol. Purine-nucleoside phosphorylase (Deoxyinosine) (EC 2.4.2.1, 2.4.2.4), encoded by contig00001_1006 or contig00001_799.
- Phosphate + Thymidine <-> 2-Deoxy-D-ribose 1-phosphate + Thymine in the cytosol. Thymidine phosphorylase (EC 2.4.2.2, 2.4.2.4), encoded by contig00001_800.
- H2O + Hypoxanthine + NAD+ -> H+ + NADH + Xanthine in the cytosol. Hypoxanthine dehydrogenase (EC 1.17.1.4), encoded by contig00001_1167 or contig00001_1168 or (contig00001_1164 and contig00001_1165 and contig00001_1166).
- Phosphate + Xanthosine <-> Alpha-D-Ribose 1-phosphate + Xanthine in the cytosol. Purine-nucleoside phosphorylase (Xanthosine) (EC 2.4.2.-, 2.4.2.1), encoded by contig00001_1006 or contig00001_799.
- Adenosine + Phosphate <-> Adenine + Alpha-D-Ribose 1-phosphate in the cytosol. Purine-nucleoside phosphorylase (Adenosine) (EC 2.4.2.1), encoded by contig00001_1006 or contig00001_799.
- Adenine + H2O + H+ -> Hypoxanthine + Ammonium in the cytosol. Adenine deaminase (EC 3.5.4.2), encoded by contig00007_16 or contig00010_27.
- Hypoxanthine + 5-Phospho-alpha-D-ribose 1-diphosphate -> IMP + Diphosphate in the cytosol. Hypoxanthine phosphoribosyltransferase (Hypoxanthine) (EC 2.4.2.8), encoded by contig00009_12.
- Inosine + Phosphate <-> Hypoxanthine + Alpha-D-Ribose 1-phosphate in the cytosol. Purine-nucleoside phosphorylase (Inosine) (EC 2.4.2.1, 2.4.2.15), encoded by contig00001_1006 or contig00001_799.
- Guanosine + Phosphate <-> Guanine + Alpha-D-Ribose 1-phosphate in the cytosol. Purine-nucleoside phosphorylase (Guanosine) (EC 2.4.2.1, 2.4.2.15), encoded by contig00001_1006 or contig00001_799.
- Guanine + H2O + H+ -> Ammonium + Xanthine in the cytosol. Guanine deaminase (EC 3.5.4.3), encoded by contig00001_1259.
- H2O + NAD+ + Xanthine -> H+ + NADH + Urate in the cytosol. Xanthine dehydrogenase (EC 1.17.1.4), encoded by contig00001_1167 or contig00001_1168 or (contig00001_1164 and contig00001_1165 and contig00001_1166).
- 5-Phospho-alpha-D-ribose 1-diphosphate + Xanthine -> Diphosphate + Xanthosine 5'-phosphate in the cytosol. Xanthine phosphoribosyltransferase (EC 2.4.2.22, 2.4.2.8), encoded by contig00001_925.
- H2O + Xanthosine 5'-phosphate -> Phosphate + Xanthosine in the cytosol. 5'-nucleotidase (XMP) (EC 3.1.3.5), encoded by contig00002_50.
- Guanine + 5-Phospho-alpha-D-ribose 1-diphosphate -> GMP + Diphosphate in the cytosol. Guanine phosphoribosyltransferase (EC 2.4.2.22, 2.4.2.7, 2.4.2.8), encoded by contig00009_12.
- ATP + GMP <-> ADP + GDP in the cytosol. Guanylate kinase (GMP:ATP) (EC 2.7.4.8), encoded by contig00001_1719.
- GMP + H2O -> Guanosine + Phosphate in the cytosol. 5'-nucleotidase (GMP) (EC 3.1.3.5), encoded by contig00002_50.
- Phosphate + Uridine <-> Alpha-D-Ribose 1-phosphate + Uracil in the cytosol. Pyrimidine-nucleoside phosphorylase (uracil) (EC 2.4.2.2, 2.4.2.3), encoded by contig00001_800.
- H+ + NADH + O2 + Uracil -> NAD+ + Ureidoacrylate peracid in the cytosol. Pyrimidine oxygenase, encoded by contig00004_112.
- H2O + Ureidoacrylate peracid -> Carbamate + H+ + Peroxyaminoacrylate in the cytosol. Peroxyureidoacrylate hydrolase (EC 3.5.1.110), encoded by contig00001_94.
- Carbamate + 2 H+ -> CO2 + Ammonium in the cytosol. Carbamate deaminase (EC 3.5.1.110, 4.2.1.104), spontaneous (no gene).
- NADH + Peroxyaminoacrylate -> 3-Aminoacrylate + H2O + NAD+ in the cytosol. Peroxyaminoacrylate reductase, encoded by contig00009_32.
- 3-Aminoacrylate + H2O + H+ -> Malonate semialdehyde + Ammonium in the cytosol. 3-aminoacrylate hydrolase (EC 3.5.1.-), encoded by contig00005_37.
- 5-Phospho-alpha-D-ribose 1-diphosphate + Uracil -> Diphosphate + UMP in the cytosol. Uracil phosphoribosyltransferase (EC 2.4.2.9), encoded by contig00001_1734 or contig00002_402.
- H2O + UMP -> Phosphate + Uridine in the cytosol. 5'-nucleotidase (UMP) (EC 3.1.3.5), encoded by contig00001_2343 or contig00002_50.
- ATP + Uridine -> ADP + H+ + UMP in the cytosol. Uridine kinase  ATPUridine (EC 2.7.1.213, 2.7.1.48), encoded by contig00001_568.
- ATP + UMP <-> ADP + UDP in the cytosol. UMP kinase (EC 2.7.4.14, 2.7.4.22, 2.7.4.4), encoded by contig00001_1622 or contig00001_849.
- GTP + Uridine -> GDP + H+ + UMP in the cytosol. Uridine kinase (GTP:Uridine) (EC 2.7.1.48), encoded by contig00001_568.
- Adenine + 5-Phospho-alpha-D-ribose 1-diphosphate -> AMP + Diphosphate in the cytosol. Adenine phosphoribosyltransferase (EC 2.4.2.7, 2.4.2.8), encoded by contig00001_502.
- ATP + CMP <-> ADP + CDP in the cytosol. Cytidylate kinase (CMP) (EC 2.7.4.14, 2.7.4.25), encoded by contig00001_849.
- ATP + CDP <-> ADP + CTP in the cytosol. Nucleoside-diphosphate kinase (ATP:CDP) (EC 2.7.4.6), encoded by contig00001_866.
- CTP + H2O -> CDP + H+ + Phosphate in the cytosol. Nucleoside-triphosphatase (CTP) (EC 3.6.1.15, 3.6.1.5), encoded by contig00001_1709.
- CDP + Reduced thioredoxin -> DCDP + H2O + Oxidized thioredoxin in the cytosol. Ribonucleoside-diphosphate reductase (CDP) (EC 1.17.4.1), encoded by contig00001_2221 or contig00001_2275 or contig00001_277 or contig00001_5 or contig00001_695.
- ATP + DCMP <-> ADP + DCDP in the cytosol. Cytidylate kinase (dCMP) (EC 2.7.4.13, 2.7.4.14, 2.7.4.25), encoded by contig00001_849.
- ATP + DCDP <-> ADP + DCTP in the cytosol. Nucleoside-diphosphate kinase (ATP:dCDP) (EC 2.7.4.6), encoded by contig00001_866.
- DCTP + H2O -> DCMP + H+ + Diphosphate in the cytosol. Nucleoside triphosphate pyrophosphorylase (dctp) (EC 3.6.1.12, 3.6.1.65, 3.6.1.9), encoded by contig00002_237 or contig00009_22.
- DCMP + H2O -> Deoxycytidine + Phosphate in the cytosol. 5'-nucleotidase (dCMP) (EC 3.1.3.5, 3.1.3.89), encoded by contig00002_50.
- Deoxycytidine + H2O + H+ -> Deoxyuridine + Ammonium in the cytosol. Deoxycytidine deaminase (EC 3.5.4.5), encoded by contig00001_627 or contig00004_186.
- ATP + Deoxyuridine -> ADP + DUMP + H+ in the cytosol. Deoxyuridine kinase (ATP:Deoxyuridine) (EC 2.7.1.145, 2.7.1.21), encoded by contig00002_414.
- DUMP + H2O -> Deoxyuridine + Phosphate in the cytosol. 5'-nucleotidase (dUMP) (EC 3.1.3.5, 3.1.3.89), encoded by contig00001_2343 or contig00002_50.
- DUMP + 5,10-Methylenetetrahydrofolate -> 7,8-Dihydrofolate + DTMP in the cytosol. Thymidylate synthase (EC 2.1.1.45), encoded by contig00001_977.
- ATP + DTMP <-> ADP + DTDP in the cytosol. DTMP kinase (EC 2.7.4.12, 2.7.4.13, 2.7.4.9), encoded by contig00009_52.
- ATP + DTDP <-> ADP + DTTP in the cytosol. Nucleoside-diphosphate kinase (ATP:dTDP) (EC 2.7.4.6), encoded by contig00001_866.
- DTTP + H2O -> DTMP + H+ + Diphosphate in the cytosol. Nucleoside triphosphate pyrophosphorylase (dttp) (EC 3.6.1.19, 3.6.1.9), encoded by contig00009_22.
- DTMP + H2O -> Phosphate + Thymidine in the cytosol. 5'-nucleotidase (dTMP) (EC 3.1.3.35, 3.1.3.5, 3.1.3.89), encoded by contig00001_2343 or contig00002_50.
- ATP + Thymidine -> ADP + DTMP + H+ in the cytosol. Thymidine kinase (ATP:thymidine) (EC 2.7.1.145, 2.7.1.21), encoded by contig00002_414.
- ATP + DUMP <-> ADP + DUDP in the cytosol. Uridylate kinase (dUMP) (EC 2.7.4.13, 2.7.4.4, 2.7.4.9), no gene assigned.
- ATP + DUDP <-> ADP + DUTP in the cytosol. Nucleoside-diphosphate kinase (ATP:dUDP) (EC 2.7.4.6), encoded by contig00001_866.
- CTP + H2O -> CMP + H+ + Diphosphate in the cytosol. Nucleoside triphosphate pyrophosphorylase (ctp) (EC 3.6.1.65, 3.6.1.8, 3.6.1.9), encoded by contig00002_237 or contig00009_22.
- CTP + Reduced thioredoxin -> DCTP + H2O + Oxidized thioredoxin in the cytosol. Ribonucleoside triphosphate reductase  CTP (EC 1.17.4.2), encoded by contig00001_277.
- 2 GTP -> Cyclic diguanosine monophosphate + 2 Diphosphate in the cytosol. Diguanylate cyclase, encoded by contig00001_1079 or contig00001_1324 or contig00001_2322 or contig00001_345 or contig00001_445 or contig00001_917 or contig00002_18 or contig00002_196.
- GTP + H2O + H+ -> Ammonium + XTP in the cytosol. GTP amine hydrolysis (spontaneous), spontaneous (no gene).
- H2O + XTP -> H+ + Diphosphate + Xanthosine 5'-phosphate in the cytosol. Nucleoside triphosphate pyrophosphorylase (xtp) (EC 3.6.1.-, 3.6.1.66), encoded by contig00001_412.
- 5-Phosphoguanylyl(3->5)guanosine + H2O -> 2 GMP + H+ in the cytosol. Linear diguanylate phosphodiesterase, no gene assigned.
- ATP + GDP <-> ADP + GTP in the cytosol. Nucleoside-diphosphate kinase (ATP:GDP) (EC 2.7.4.6), encoded by contig00001_866.
- ATP + UDP <-> ADP + UTP in the cytosol. Nucleoside-diphosphate kinase (ATP:UDP) (EC 2.7.4.6), encoded by contig00001_866.
- H2O + UTP -> H+ + Diphosphate + UMP in the cytosol. Nucleoside triphosphate pyrophosphorylase (utp) (EC 3.6.1.8, 3.6.1.9), encoded by contig00009_22.
- Reduced thioredoxin + UTP -> DUTP + H2O + Oxidized thioredoxin in the cytosol. Ribonucleoside triphosphate reductase  UTP (EC 1.17.4.2), encoded by contig00001_277.
- ATP + H+ + Nicotinate D-ribonucleotide <-> Deamino-NAD+ + Diphosphate in the cytosol. Nicotinate-nucleotide adenylyltransferase (EC 2.7.7.1, 2.7.7.18), encoded by contig00001_591.
- CMP + H2O -> Cytidine + Phosphate in the cytosol. 5'-nucleotidase (CMP) (EC 3.1.3.5, 3.1.3.91), encoded by contig00002_50.
- Cytidine + H2O + H+ -> Ammonium + Uridine in the cytosol. Cytidine deaminase (EC 3.5.4.5), encoded by contig00001_627 or contig00004_186.
- ATP + Cytidine -> ADP + CMP + H+ in the cytosol. ATP:cytidine 5'-phosphotransferase (EC 2.7.1.213, 2.7.1.48), encoded by contig00001_568.
- Cytidine + GTP -> CMP + GDP + H+ in the cytosol. Cytidine kinase (GTP) (EC 2.7.1.213, 2.7.1.48), encoded by contig00001_568.
- AMP + H2O -> Adenosine + Phosphate in the cytosol. 5'-nucleotidase (AMP) (EC 3.1.3.5), encoded by contig00002_50.
- Adenosine + ATP -> ADP + AMP + H+ in the cytosol. Adenosine kinase (EC 2.7.1.20, 2.7.1.74), encoded by contig00012_6.
- GTP + H2O -> GDP + H+ + Phosphate in the cytosol. Nucleoside-triphosphatase (GTP) (EC 3.6.1.15, 3.6.1.5, 3.6.5.1, 3.6.5.2, 3.6.5.3, 3.6.5.4, 3.6.5.5, 3.6.5.6), encoded by contig00001_1709.
- GTP + H2O -> GMP + H+ + Diphosphate in the cytosol. Nucleoside triphosphate pyrophosphorylase (gtp) (EC 3.6.1.-, 3.6.1.8, 3.6.1.9), encoded by contig00001_1371 or contig00009_22.
- ATP + H2O -> AMP + H+ + Diphosphate in the cytosol. Nucleoside triphosphate pyrophosphorylase (atp) (EC 3.6.1.8, 3.6.1.9), encoded by contig00009_22.
- ADP + Reduced thioredoxin -> DADP + H2O + Oxidized thioredoxin in the cytosol. Ribonucleoside-diphosphate reductase (ADP) (EC 1.17.4.1), encoded by contig00001_2221 or contig00001_2275 or contig00001_277 or contig00001_5 or contig00001_695.
- ATP + DAMP <-> ADP + DADP in the cytosol. Deoxyadenylate kinase (EC 2.7.4.11, 2.7.4.13, 2.7.4.3), encoded by contig00008_53.
- ATP + DADP <-> ADP + DATP in the cytosol. Nucleoside-diphosphate kinase (ATP:dADP) (EC 2.7.4.6), encoded by contig00001_866.
- DATP + H2O + H+ -> DITP(4-) + Ammonium in the cytosol. DATP amine hydrolysis (spontaneous), spontaneous (no gene).
- DITP(4-) + H2O -> DIMP C10H12N4O7P + H+ + Diphosphate in the cytosol. Nucleoside triphosphate pyrophosphorylase (ditp) (EC 3.6.1.-, 3.6.1.66), encoded by contig00001_412 or contig00009_22.
- DIMP C10H12N4O7P + H2O -> Deoxyinosine + Phosphate in the cytosol. 5'-nucleotidase (dIMP), no gene assigned.
- DATP + H2O -> DAMP + H+ + Diphosphate in the cytosol. Nucleoside triphosphate pyrophosphorylase (datp) (EC 3.6.1.19, 3.6.1.9), encoded by contig00009_22.
- DAMP + H2O -> Deoxyadenosine + Phosphate in the cytosol. 5'-nucleotidase (dAMP) (EC 3.1.3.5, 3.1.3.89), encoded by contig00002_50.
- GDP + Reduced thioredoxin -> DGDP + H2O + Oxidized thioredoxin in the cytosol. Ribonucleoside-diphosphate reductase (GDP) (EC 1.17.4.1), encoded by contig00001_2221 or contig00001_2275 or contig00001_277 or contig00001_5 or contig00001_695.
- ATP + DGMP <-> ADP + DGDP in the cytosol. Deoxyguanylate kinase (dGMP:ATP) (EC 2.7.4.12, 2.7.4.13, 2.7.4.8), encoded by contig00001_1719.
- ATP + DGDP <-> ADP + DGTP in the cytosol. Nucleoside-diphosphate kinase (ATP:dGDP) (EC 2.7.4.6), encoded by contig00001_866.
- DGTP + H2O -> DGMP + H+ + Diphosphate in the cytosol. Nucleoside triphosphate pyrophosphorylase (dgtp) (EC 3.6.1.-, 3.6.1.19, 3.6.1.9), encoded by contig00001_1371 or contig00009_22.
- DGMP + H2O -> Deoxyguanosine + Phosphate in the cytosol. 5'-nucleotidase (dGMP) (EC 3.1.3.5, 3.1.3.89), encoded by contig00002_50.
- Reduced thioredoxin + UDP -> DUDP + H2O + Oxidized thioredoxin in the cytosol. Ribonucleoside-diphosphate reductase (UDP) (EC 1.17.4.1), encoded by contig00001_2221 or contig00001_2275 or contig00001_277 or contig00001_5 or contig00001_695.
- ATP + Reduced thioredoxin -> DATP + H2O + Oxidized thioredoxin in the cytosol. Ribonucleoside triphosphate reductase  ATP (EC 1.17.4.2), encoded by contig00001_277.
- ATP + Flavodoxin (reduced) - obsolete -> DATP + Flavodoxin (oxidized) - obsolete + H2O in the cytosol. Ribonucleoside-triphosphate reductase (ATP) (flavodoxin), no gene assigned.
- GTP + Reduced thioredoxin -> DGTP + H2O + Oxidized thioredoxin in the cytosol. Ribonucleoside triphosphate reductase  GTP (EC 1.17.4.2), encoded by contig00001_277.

Genes: contig00005_37, contig00007_16, contig00010_27, contig00008_53, contig00012_6, contig00001_789, contig00004_224, contig00001_502, contig00001_1479, contig00001_224, contig00001_627, contig00004_186, contig00001_568, contig00001_849, contig00001_1719, contig00001_1079, contig00001_1324, contig00001_2322, contig00001_345, contig00001_445, contig00001_917, contig00002_18, contig00002_196, contig00009_52, contig00002_414, contig00001_800, contig00001_1259, contig00009_12, contig00001_1167, contig00001_1168, contig00001_1164, contig00001_1165, contig00001_1166, contig00001_866, contig00001_591, contig00001_2343, contig00002_50, contig00001_1709, contig00001_273, contig00001_1371, contig00009_22, contig00001_412, contig00002_237, contig00002_132, contig00009_32, contig00001_1006, contig00001_799, contig00004_112, contig00001_2221, contig00001_2275, contig00001_277, contig00001_5, contig00001_695, contig00001_977, contig00001_1622, contig00001_1734, contig00002_402, contig00001_94, contig00001_925